One subsystem of iGC535_HighHCO3 (cristalzucsd/Nitrosomonaseuropaea), a genome-scale metabolic model of an organism or community that the file does not name: 10 reactions and 13 genes.
The model file names no subsystems; reactions are grouped by the subsystem or pathway that their identifiers have in BiGG, VMH, KEGG or MetaCyc, so a group may be only a fragment of its pathway.

1. Folate reductase, EC 1.5.1.3
   Folate + NADPH → 7,8-Dihydrofolate + NADP+  (cytosol)
   Genes: ALW85_RS02990

2. Formate-tetrahydrofolate ligase, EC 6.3.4.3
   ATP + Formate + 5,6,7,8-Tetrahydrofolate → 10-Formyltetrahydrofolate + ADP + Phosphate  (cytosol)
   Genes: ALW85_RS01910

3. Methenyltetrahydrofolate cyclohydrolase, EC 1.5.1.15, 3.5.4.9
   H2O + 5,10-Methenyltetrahydrofolate ⇌ 10-Formyltetrahydrofolate + H+  (cytosol)
   Genes: ALW85_RS01910

4. Glycine Cleavage System, EC 1.4.4.2, 1.8.1.4, 2.1.2.10
   Glycine + NAD+ + 5,6,7,8-Tetrahydrofolate → CO2 + 5,10-Methylenetetrahydrofolate + NADH + Ammonium  (cytosol)
   Genes: ALW85_RS04040 or ALW85_RS11260 or ALW85_RS12095 or (ALW85_RS03200 and ALW85_RS03205) or ALW85_RS03210

5. Methylenetetrahydrofolate dehydrogenase (NADP), EC 1.5.1.5
   5,10-Methylenetetrahydrofolate + NADP+ ⇌ 5,10-Methenyltetrahydrofolate + NADPH  (cytosol)
   Genes: ALW85_RS01910

6. Tetrahydrofolate aminomethyltransferase, EC 2.1.2.10
   H2O + 5,10-Methenyltetrahydrofolate → 5-Formyltetrahydrofolate + H+  (cytosol)
   Genes: ALW85_RS03190

7. 5,10-methylenetetrahydrofolate reductase (NADH), EC 1.5.1.20
   2 H+ + 5,10-Methylenetetrahydrofolate + NADH → 5-Methyltetrahydrofolate + NAD+  (cytosol)
   Genes: ALW85_RS03460

8. 2-amino-4-hydroxy-6-hydroxymethyldihydropteridine diphosphokinase
   2 Amino 4 hydroxy 6 hydroxymethyl 7 8 dihydropteridine + ATP → 2 Amino 4 hydroxy 6 hydroxymethyl 7 8 dihydropteridine diphosphate + AMP + H+  (cytosol)
   Genes: ALW85_RS00400

9. TetrahydrofolateL glutamate gamma ligase  ADP forming, EC 6.3.2.17
   ATP + L-Glutamate + 5,6,7,8-Tetrahydrofolate ⇌ ADP + H+ + Phosphate + Tetrahydrofolyl Glu 2  (cytosol)
   Genes: ALW85_RS03635

10. Glycolaldehyde dehydrogenase, EC 1.2.1.21
   Glycolaldehyde + H2O + NAD+ → Glycolate + 2 H+ + NADH  (cytosol)
   Genes: ALW85_RS10410

Subsystem: Folate Metabolism